A KEGG organism pathway
Organism: Microbacterium paludicola (Prokaryotes > Bacteria > Actinomycetota > Microbacterium)
Derived from the reference map by orthology, which does not show that the pathway is active here.

## Reaction sequence 1
Step 1: L-Glutamyl-tRNA(Glu) => (S)-4-Amino-5-oxopentanoate. L-Glutamyl-tRNA(Glu) + NADPH + H+ <=> (S)-4-Amino-5-oxopentanoate + tRNA(Glu) + NADP+ (R04109, EC 1.2.1.70). Catalysed by glutamyl-tRNA reductase: BO218_01665.
Step 2: (S)-4-Amino-5-oxopentanoate => 5-Aminolevulinate. 5-Aminolevulinate <=> (S)-4-Amino-5-oxopentanoate (R02272, EC 5.4.3.8). Catalysed by glutamate-1-semialdehyde 2,1-aminomutase: BO218_01705.
Step 3: 5-Aminolevulinate => Porphobilinogen. 2 5-Aminolevulinate <=> Porphobilinogen + 2 H2O (R00036, EC 4.2.1.24). Catalysed by porphobilinogen synthase: BO218_01700.
Step 4: Porphobilinogen => Hydroxymethylbilane. 4 Porphobilinogen + H2O <=> Hydroxymethylbilane + 4 Ammonia (R00084, EC 2.5.1.61). Catalysed by hydroxymethylbilane synthase: BO218_01690.
Step 5: Hydroxymethylbilane => Uroporphyrinogen III. Hydroxymethylbilane <=> Uroporphyrinogen III + H2O (R03165, EC 4.2.1.75). Catalysed by uroporphyrinogen-III synthase: BO218_01695, BO218_08850, BO218_09290.
Step 6: Uroporphyrinogen III => Precorrin 2. 2 S-Adenosyl-L-methionine + Uroporphyrinogen III <=> 2 S-Adenosyl-L-homocysteine + Precorrin 2 (R03194, EC 2.1.1.107). Catalysed by uroporphyrin-III C-methyltransferase / precorrin-2 dehydrogenase / sirohydrochlorin ferrochelatase: BO218_09285.
Step 7: Precorrin 2 => Sirohydrochlorin. Precorrin 2 + NAD+ <=> Sirohydrochlorin + NADH + H+ (R03947, EC 1.3.1.76). Catalysed by uroporphyrin-III C-methyltransferase / precorrin-2 dehydrogenase / sirohydrochlorin ferrochelatase: BO218_09285.
Step 8: Sirohydrochlorin => Siroheme. Siroheme + 2 H+ <=> Fe2+ + Sirohydrochlorin (R02864, EC 4.99.1.4). Catalysed by uroporphyrin-III C-methyltransferase / precorrin-2 dehydrogenase / sirohydrochlorin ferrochelatase: BO218_09285.

## Reaction sequence 2
Step 1: UMP <=> UDP. ATP + UMP <=> ADP + UDP (R00158, EC 2.7.4.22). Catalysed by uridylate kinase: BO218_03465.
Step 2: UDP <=> UTP. ATP + UDP <=> ADP + UTP (R00156, EC 2.7.4.6). Catalysed by nucleoside-diphosphate kinase: BO218_03055.
Step 3: UTP => CTP. ATP + UTP + Ammonia <=> ADP + Orthophosphate + CTP (R00571, EC 6.3.4.2). Catalysed by CTP synthase: BO218_14090. Alternatively: ATP + UTP + L-Glutamine + H2O <=> ADP + Orthophosphate + CTP + L-Glutamate (R00573, EC 6.3.4.2). Catalysed by CTP synthase: BO218_14090.
Step 4: CTP <=> CDP. ATP + CDP <=> ADP + CTP (R00570, EC 2.7.4.6). Catalysed by nucleoside-diphosphate kinase: BO218_03055.

## Reaction sequence 3
Step 1: L-Aspartate => Iminoaspartate. L-Aspartate + Oxygen <=> Iminoaspartate + Hydrogen peroxide (R00481, EC 1.4.3.16). Catalysed by L-aspartate oxidase: BO218_02160.
Step 2: Iminoaspartate => Quinolinate. Quinolinate + 2 H2O + Orthophosphate <=> Iminoaspartate + Glycerone phosphate (R04292, EC 2.5.1.72). Catalysed by quinolinate synthase: BO218_02165.
Step 3: Quinolinate => Nicotinate D-ribonucleotide. Nicotinate D-ribonucleotide + Diphosphate + CO2 <=> Quinolinate + 5-Phospho-alpha-D-ribose 1-diphosphate (R03348, EC 2.4.2.19). Catalysed by nicotinate-nucleotide pyrophosphorylase (carboxylating): BO218_02155.
Step 4: Nicotinate D-ribonucleotide => Deamino-NAD+. ATP + Nicotinate D-ribonucleotide <=> Diphosphate + Deamino-NAD+ (R03005, EC 2.7.7.18). Catalysed by nicotinate-nucleotide adenylyltransferase: BO218_03005.
Step 5: Deamino-NAD+ => NAD+. ATP + Deamino-NAD+ + L-Glutamine + H2O <=> AMP + Diphosphate + NAD+ + L-Glutamate (R00257, EC 6.3.5.1). Catalysed by NAD+ synthase (glutamine-hydrolysing): BO218_07235.

## Reaction sequence 4
Step 1: Pantothenate => D-4'-Phosphopantothenate. ATP + Pantothenate <=> ADP + D-4'-Phosphopantothenate (R03018, EC 2.7.1.33). Catalysed by type I pantothenate kinase: BO218_13905.
Step 2: D-4'-Phosphopantothenate => (R)-4'-Phosphopantothenoyl-L-cysteine. CTP + D-4'-Phosphopantothenate + L-Cysteine <=> CMP + Diphosphate + (R)-4'-Phosphopantothenoyl-L-cysteine (R04231, EC 6.3.2.5). Catalysed by phosphopantothenoylcysteine decarboxylase / phosphopantothenate---cysteine ligase: BO218_00045, BO218_16000.
Step 3: (R)-4'-Phosphopantothenoyl-L-cysteine => Pantetheine 4'-phosphate. (R)-4'-Phosphopantothenoyl-L-cysteine <=> Pantetheine 4'-phosphate + CO2 (R03269, EC 4.1.1.36). Catalysed by phosphopantothenoylcysteine decarboxylase / phosphopantothenate---cysteine ligase: BO218_00045, BO218_16000.
Step 4: Pantetheine 4'-phosphate => Dephospho-CoA. ATP + Pantetheine 4'-phosphate <=> Diphosphate + Dephospho-CoA (R03035, EC 2.7.7.3). Catalysed by pantetheine-phosphate adenylyltransferase: BO218_03715.
Step 5: Dephospho-CoA => CoA. ATP + Dephospho-CoA <=> ADP + CoA (R00130, EC 2.7.1.24). Catalysed by dephospho-CoA kinase: BO218_05085.

## Reaction sequence 5
Step 1: IMP => N6-(1,2-Dicarboxyethyl)-AMP. GTP + IMP + L-Aspartate <=> GDP + Orthophosphate + N6-(1,2-Dicarboxyethyl)-AMP (R01135, EC 6.3.4.4). Catalysed by adenylosuccinate synthase: BO218_10435.
Step 2: N6-(1,2-Dicarboxyethyl)-AMP => AMP. N6-(1,2-Dicarboxyethyl)-AMP <=> Fumarate + AMP (R01083, EC 4.3.2.2). Catalysed by adenylosuccinate lyase: BO218_11795.
Step 3: AMP => ADP. ATP + AMP <=> 2 ADP (R00127, EC 2.7.4.3). Catalysed by adenylate kinase: BO218_13175.
Step 4: ADP => ATP. ATP + NDP <=> ADP + Nucleoside triphosphate (R00331, EC 2.7.4.6). Catalysed by nucleoside-diphosphate kinase: BO218_03055.

## Reaction sequence 6
Step 1: Octanoyl-[acp] => [Lipoyl-carrier protein E2]-N6-octanoyl-L-lysine. Octanoyl-[acp] + Lipoyl-carrier protein E2 <=> [Lipoyl-carrier protein E2]-N6-octanoyl-L-lysine + Acyl-carrier protein (R12427, EC 2.3.1.181). Catalysed by lipoyl(octanoyl) transferase: BO218_03655.
Step 2: [Lipoyl-carrier protein E2]-N6-octanoyl-L-lysine => Enzyme N6-(dihydrolipoyl)lysine. [Lipoyl-carrier protein E2]-N6-octanoyl-L-lysine + [Fe-S] cluster scaffold protein carrying a [4Fe-4S]2+ cluster + 2 S-Adenosyl-L-methionine + 2 Reduced [2Fe-2S] ferredoxin + 8 H+ <=> Enzyme N6-(dihydrolipoyl)lysine + [Fe-S] cluster scaffold protein + 2 Hydrogen sulfide + 4 Fe2+ + 2 L-Methionine + 2 5'-Deoxyadenosine + 2 Oxidized [2Fe-2S] ferredoxin (R12423, EC 2.8.1.8). Catalysed by lipoyl synthase: BO218_03660.
Step 3: From the substrate of step 1: Octanoyl-[acp] => [Glycine cleavage system H]-N6-octanoyl-L-lysine. Octanoyl-[acp] + Glycine cleavage system H <=> [Glycine cleavage system H]-N6-octanoyl-L-lysine + Acyl-carrier protein (R12428, EC 2.3.1.181). Catalysed by lipoyl(octanoyl) transferase: BO218_03655.
Step 4: [Glycine cleavage system H]-N6-octanoyl-L-lysine => Dihydrolipoylprotein. [Glycine cleavage system H]-N6-octanoyl-L-lysine + [Fe-S] cluster scaffold protein carrying a [4Fe-4S]2+ cluster + 2 S-Adenosyl-L-methionine + 2 Reduced [2Fe-2S] ferredoxin + 8 H+ <=> Dihydrolipoylprotein + [Fe-S] cluster scaffold protein + 2 Hydrogen sulfide + 4 Fe2+ + 2 L-Methionine + 2 5'-Deoxyadenosine + 2 Oxidized [2Fe-2S] ferredoxin (R12424, EC 2.8.1.8). Catalysed by lipoyl synthase: BO218_03660.

## Reaction sequence 7 (genes listed for only part of it)
Step 1: L-Glutamate => L-Glutamyl-tRNA(Glu). tRNA(Glu) + L-Glutamate + ATP <=> L-Glutamyl-tRNA(Glu) + Diphosphate + AMP (R05578, EC 6.1.1.17). Catalysed by glutamyl-tRNA synthetase: BO218_03860.
Step 2: L-Glutamyl-tRNA(Glu) => (S)-4-Amino-5-oxopentanoate. Reaction R04109 (BO218_01665), as in step 1 of reaction sequence 1.
Step 3: (S)-4-Amino-5-oxopentanoate => 5-Aminolevulinate. Reaction R02272 (BO218_01705), as in step 2 of reaction sequence 1.
Step 4: 5-Aminolevulinate => Porphobilinogen. Reaction R00036 (BO218_01700), as in step 3 of reaction sequence 1.
Step 5: Porphobilinogen => Hydroxymethylbilane. Reaction R00084 (BO218_01690), as in step 4 of reaction sequence 1.
Step 6: Hydroxymethylbilane => Uroporphyrinogen III. Reaction R03165 (BO218_01695, BO218_08850, BO218_09290), as in step 5 of reaction sequence 1.
Step 7: Uroporphyrinogen III => Coproporphyrinogen III. Uroporphyrinogen III <=> Coproporphyrinogen III + 4 CO2 (R03197, EC 4.1.1.37). Catalysed by uroporphyrinogen decarboxylase: BO218_01670.
Step 8: Coproporphyrinogen III => Protoporphyrinogen IX. Reaction R03220 or R06895. No gene is listed for this step.
Step 9: Protoporphyrinogen IX => Protoporphyrin. Protoporphyrinogen IX + 3 Oxygen <=> Protoporphyrin + 3 Hydrogen peroxide (R03222, EC 1.3.3.4). Catalysed by protoporphyrinogen/coproporphyrinogen III oxidase: BO218_01675, BO218_08870.
Step 10: Protoporphyrin => Heme. Protoporphyrin + Fe2+ <=> Heme + 2 H+ (R00310, EC 4.98.1.1). Catalysed by protoporphyrin/coproporphyrin ferrochelatase: BO218_01685.

## Reaction sequence 8 (genes listed for only part of it)
Step 1: GTP => 2,5-Diamino-6-(5-phospho-D-ribosylamino)pyrimidin-4(3H)-one. GTP + 4 H2O <=> Formate + 2,5-Diamino-6-(5-phospho-D-ribosylamino)pyrimidin-4(3H)-one + 2 Orthophosphate (R00425, EC 3.5.4.25). Catalysed by 3,4-dihydroxy 2-butanone 4-phosphate synthase / GTP cyclohydrolase II: BO218_14705.
Step 2: 2,5-Diamino-6-(5-phospho-D-ribosylamino)pyrimidin-4(3H)-one => 5-Amino-6-(5'-phosphoribosylamino)uracil. 2,5-Diamino-6-(5-phospho-D-ribosylamino)pyrimidin-4(3H)-one + H2O <=> 5-Amino-6-(5'-phosphoribosylamino)uracil + Ammonia (R03459, EC 3.5.4.26). Catalysed by diaminohydroxyphosphoribosylaminopyrimidine deaminase / 5-amino-6-(5-phosphoribosylamino)uracil reductase: BO218_14715.
Step 3: 5-Amino-6-(5'-phosphoribosylamino)uracil => 5-Amino-6-(5'-phospho-D-ribitylamino)uracil. 5-Amino-6-(5'-phospho-D-ribitylamino)uracil + NADP+ <=> 5-Amino-6-(5'-phosphoribosylamino)uracil + NADPH + H+ (R03458, EC 1.1.1.193). Catalysed by diaminohydroxyphosphoribosylaminopyrimidine deaminase / 5-amino-6-(5-phosphoribosylamino)uracil reductase: BO218_14715.
Step 4: 5-Amino-6-(5'-phospho-D-ribitylamino)uracil => 5-Amino-6-(1-D-ribitylamino)uracil. Reaction R07280. No gene is listed for this step.
Step 5: New starting compound: D-Ribulose 5-phosphate => L-3,4-Dihydroxybutan-2-one 4-phosphate. D-Ribulose 5-phosphate <=> L-3,4-Dihydroxybutan-2-one 4-phosphate + Formate (R07281, EC 4.1.99.12). Catalysed by 3,4-dihydroxy 2-butanone 4-phosphate synthase / GTP cyclohydrolase II: BO218_14705.
Step 6: 5-Amino-6-(1-D-ribitylamino)uracil + L-3,4-Dihydroxybutan-2-one 4-phosphate => 6,7-Dimethyl-8-(D-ribityl)lumazine. 5-Amino-6-(1-D-ribitylamino)uracil + L-3,4-Dihydroxybutan-2-one 4-phosphate <=> 6,7-Dimethyl-8-(D-ribityl)lumazine + 2 H2O + Orthophosphate (R04457, EC 2.5.1.78). Catalysed by 6,7-dimethyl-8-ribityllumazine synthase: BO218_14700.
Step 7: 6,7-Dimethyl-8-(D-ribityl)lumazine => Riboflavin. 2 6,7-Dimethyl-8-(D-ribityl)lumazine <=> Riboflavin + 5-Amino-6-(1-D-ribitylamino)uracil (R00066, EC 2.5.1.9). Catalysed by riboflavin synthase: BO218_14710.
Step 8: Riboflavin => FMN. ATP + Riboflavin <=> ADP + FMN (R00549, EC 2.7.1.26). Catalysed by riboflavin kinase / FMN adenylyltransferase: BO218_15945.
Step 9: FMN => FAD. ATP + FMN <=> Diphosphate + FAD (R00161, EC 2.7.7.2). Catalysed by riboflavin kinase / FMN adenylyltransferase: BO218_15945.

## Reaction sequence 9 (genes listed for only part of it)
Step 1: L-Glutamyl-tRNA(Glu) => (S)-4-Amino-5-oxopentanoate. Reaction R04109 (BO218_01665), as in step 1 of reaction sequence 1.
Step 2: (S)-4-Amino-5-oxopentanoate => 5-Aminolevulinate. Reaction R02272 (BO218_01705), as in step 2 of reaction sequence 1.
Step 3: 5-Aminolevulinate => Porphobilinogen. Reaction R00036 (BO218_01700), as in step 3 of reaction sequence 1.
Step 4: Porphobilinogen => Hydroxymethylbilane. Reaction R00084 (BO218_01690), as in step 4 of reaction sequence 1.
Step 5: Hydroxymethylbilane => Uroporphyrinogen III. Reaction R03165 (BO218_01695, BO218_08850, BO218_09290), as in step 5 of reaction sequence 1.
Step 6: Uroporphyrinogen III => Coproporphyrinogen III. Reaction R03197 (BO218_01670), as in step 7 of reaction sequence 7.
Step 7: Coproporphyrinogen III => Coproporphyrin III. Coproporphyrinogen III + 3 Oxygen <=> Coproporphyrin III + 3 Hydrogen peroxide (R04178, EC 1.3.3.15). Catalysed by protoporphyrinogen/coproporphyrinogen III oxidase: BO218_01675, BO218_08870.
Step 8: Coproporphyrin III => Fe-coproporphyrin III. Fe-coproporphyrin III + 2 H+ <=> Coproporphyrin III + Fe2+ (R11329, EC 4.99.1.9). Catalysed by protoporphyrin/coproporphyrin ferrochelatase: BO218_01685.
Step 9: Fe-coproporphyrin III => Heme. Reaction R11522. No gene is listed for this step.

## Reaction sequence 10 (genes listed for only part of it)
Step 1: Chorismate <=> Isochorismate (R01717, EC 5.4.4.2). Catalysed by menaquinone-specific isochorismate synthase: BO218_07080.
Step 2: Isochorismate => 2-Succinyl-5-enolpyruvyl-6-hydroxy-3-cyclohexene-1-carboxylate. Isochorismate + 2-Oxoglutarate <=> 2-Succinyl-5-enolpyruvyl-6-hydroxy-3-cyclohexene-1-carboxylate + CO2 (R08165, EC 2.2.1.9). Catalysed by 2-succinyl-5-enolpyruvyl-6-hydroxy-3-cyclohexene-1-carboxylate synthase: BO218_07085.
Step 3: 2-Succinyl-5-enolpyruvyl-6-hydroxy-3-cyclohexene-1-carboxylate => (1R,6R)-6-Hydroxy-2-succinylcyclohexa-2,4-diene-1-carboxylate. Reaction R08166. No gene is listed for this step.
Step 4: (1R,6R)-6-Hydroxy-2-succinylcyclohexa-2,4-diene-1-carboxylate => 2-Succinylbenzoate. 2-Succinylbenzoate + H2O <=> (1R,6R)-6-Hydroxy-2-succinylcyclohexa-2,4-diene-1-carboxylate (R04031, EC 4.2.1.113). Catalysed by o-succinylbenzoate synthase: BO218_07115.
Step 5: 2-Succinylbenzoate => 2-Succinylbenzoyl-CoA. ATP + 2-Succinylbenzoate + CoA <=> AMP + Diphosphate + 2-Succinylbenzoyl-CoA (R04030, EC 6.2.1.26). Catalysed by o-succinylbenzoate---CoA ligase: BO218_07105.
Step 6: 2-Succinylbenzoyl-CoA => 1,4-Dihydroxy-2-naphthoyl-CoA. 2-Succinylbenzoyl-CoA <=> 1,4-Dihydroxy-2-naphthoyl-CoA + H2O (R07263, EC 4.1.3.36). Catalysed by naphthoate synthase: BO218_07110.
Step 7: 1,4-Dihydroxy-2-naphthoyl-CoA => 1,4-Dihydroxy-2-naphthoate. Reaction R07262. No gene is listed for this step.
Step 8: 1,4-Dihydroxy-2-naphthoate + all-trans-Polyprenyl diphosphate => Demethylmenaquinol. all-trans-Polyprenyl diphosphate + 1,4-Dihydroxy-2-naphthoate <=> Demethylmenaquinol + Diphosphate + CO2 (R10757, EC 2.5.1.74). Catalysed by 1,4-dihydroxy-2-naphthoate polyprenyltransferase: BO218_07100.
Step 9: Demethylmenaquinol => Menaquinol. Demethylmenaquinol + S-Adenosyl-L-methionine <=> Menaquinol + S-Adenosyl-L-homocysteine (R09736, EC 2.1.1.163). Catalysed by demethylmenaquinone methyltransferase / 2-methoxy-6-polyprenyl-1,4-benzoquinol methylase: BO218_07070.

## Reaction sequence 11
Step 1: L-Glutamine => Carbamoyl phosphate. 2 ATP + L-Glutamine + HCO3- + H2O <=> 2 ADP + Orthophosphate + L-Glutamate + Carbamoyl phosphate (R00575, EC 6.3.5.5). Catalysed by carbamoyl-phosphate synthase large subunit: BO218_02495; carbamoyl-phosphate synthase small subunit: BO218_02490.
Step 2: Carbamoyl phosphate => N-Carbamoyl-L-aspartate. Carbamoyl phosphate + L-Aspartate <=> Orthophosphate + N-Carbamoyl-L-aspartate (R01397, EC 2.1.3.2). Catalysed by aspartate carbamoyltransferase catalytic subunit: BO218_02475.
Step 3: N-Carbamoyl-L-aspartate => (S)-Dihydroorotate. (S)-Dihydroorotate + H2O <=> N-Carbamoyl-L-aspartate (R01993, EC 3.5.2.3). Catalysed by dihydroorotase: BO218_02480.
Step 4: (S)-Dihydroorotate => Orotate. (S)-Dihydroorotate + Quinone <=> Orotate + Hydroquinone (R01868, EC 1.3.5.2). Catalysed by dihydroorotate dehydrogenase: BO218_05200.
Step 5: Orotate + 5-Phospho-alpha-D-ribose 1-diphosphate => Orotidine 5'-phosphate. Orotidine 5'-phosphate + Diphosphate <=> Orotate + 5-Phospho-alpha-D-ribose 1-diphosphate (R01870, EC 2.4.2.10). Catalysed by orotate phosphoribosyltransferase: BO218_09010.
Step 6: Orotidine 5'-phosphate => UMP. Orotidine 5'-phosphate <=> UMP + CO2 (R00965, EC 4.1.1.23). Catalysed by orotidine-5'-phosphate decarboxylase: BO218_02500.

## Reaction sequence 12 (genes listed for only part of it)
Step 1: GTP => (8S)-3',8-Cyclo-7,8-dihydroguanosine 5'-triphosphate. GTP + S-Adenosyl-L-methionine + Reduced acceptor <=> (8S)-3',8-Cyclo-7,8-dihydroguanosine 5'-triphosphate + 5'-Deoxyadenosine + L-Methionine + Acceptor (R09394, EC 4.1.99.22). Catalysed by GTP 3',8-cyclase: BO218_06540.
Step 2: (8S)-3',8-Cyclo-7,8-dihydroguanosine 5'-triphosphate => Precursor Z. (8S)-3',8-Cyclo-7,8-dihydroguanosine 5'-triphosphate + H2O <=> Precursor Z + Diphosphate (R11372, EC 4.6.1.17). Catalysed by cyclic pyranopterin monophosphate synthase: BO218_06600.
Step 3: Precursor Z => Molybdopterin. Precursor Z + 2 Thiocarboxy-[sulfur-carrier protein] <=> Molybdopterin + 2 Sulfur-carrier protein (R09395, EC 2.8.1.12). Catalysed by molybdopterin synthase catalytic subunit: BO218_06610.
Step 4: Molybdopterin => Adenylated molybdopterin. Reaction R09726. No gene is listed for this step.
Step 5: Adenylated molybdopterin => Molybdoenzyme molybdenum cofactor. Adenylated molybdopterin + Molybdate <=> Molybdoenzyme molybdenum cofactor + AMP + H2O (R09735, EC 2.10.1.1). Catalysed by molybdopterin molybdotransferase: BO218_06595.

## Reaction sequence 13 (genes listed for only part of it)
Step 1: Tetrahydrofolate => 5,10-Methylenetetrahydrofolate. 5,10-Methylenetetrahydrofolate + Glycine + H2O <=> Tetrahydrofolate + L-Serine (R00945, EC 2.1.2.1). Catalysed by glycine hydroxymethyltransferase: BO218_14575.
Step 2: 5,10-Methylenetetrahydrofolate <=> 5,10-Methenyltetrahydrofolate. 5,10-Methylenetetrahydrofolate + NADP+ <=> 5,10-Methenyltetrahydrofolate + NADPH (R01220, EC 1.5.1.5). Catalysed by methylenetetrahydrofolate dehydrogenase (NADP+) / methenyltetrahydrofolate cyclohydrolase: BO218_14580.
Step 3: 5,10-Methenyltetrahydrofolate <=> 10-Formyltetrahydrofolate. 5,10-Methenyltetrahydrofolate + H2O <=> 10-Formyltetrahydrofolate + H+ (R01655, EC 3.5.4.9). Catalysed by methylenetetrahydrofolate dehydrogenase (NADP+) / methenyltetrahydrofolate cyclohydrolase: BO218_14580.
Step 4: 10-Formyltetrahydrofolate => Tetrahydrofolate. Reaction R00943. No gene is listed for this step.

## Reaction sequence 14 (genes listed for only part of it)
Step 1: Glycine + NAD+ => ADP-5-ethyl-4-methylthiazole-2-carboxylate. Reaction R12026. No gene is listed for this step.
Step 2: ADP-5-ethyl-4-methylthiazole-2-carboxylate => 2-(2-Carboxy-4-methylthiazol-5-yl)ethyl phosphate. Reaction R10711. No gene is listed for this step.
Step 3: New starting compound: Aminoimidazole ribotide => 4-Amino-2-methyl-5-(phosphooxymethyl)pyrimidine. Reaction R03472. No gene is listed for this step.
Step 4: 4-Amino-2-methyl-5-(phosphooxymethyl)pyrimidine => 4-Amino-5-hydroxymethyl-2-methylpyrimidine diphosphate. ATP + 4-Amino-2-methyl-5-(phosphooxymethyl)pyrimidine <=> ADP + 4-Amino-5-hydroxymethyl-2-methylpyrimidine diphosphate (R04509, EC 2.7.4.7). Catalysed by hydroxymethylpyrimidine/phosphomethylpyrimidine kinase: BO218_08555.
Step 5: 4-Amino-5-hydroxymethyl-2-methylpyrimidine diphosphate + 2-(2-Carboxy-4-methylthiazol-5-yl)ethyl phosphate => Thiamin monophosphate. 4-Amino-5-hydroxymethyl-2-methylpyrimidine diphosphate + 2-(2-Carboxy-4-methylthiazol-5-yl)ethyl phosphate <=> Thiamin monophosphate + Diphosphate + CO2 (R10712, EC 2.5.1.3). Catalysed by thiamine-phosphate pyrophosphorylase: BO218_08560.
Step 6: Thiamin monophosphate => Thiamin diphosphate. ATP + Thiamin monophosphate <=> ADP + Thiamin diphosphate (R00617, EC 2.7.4.16). Catalysed by thiamine-monophosphate kinase: BO218_03735.

## Further reactions
* Malonyl-[acp] methyl ester => 3-Ketoglutaryl-[acp] methyl ester. Malonyl-[acp] methyl ester + Malonyl-[acyl-carrier protein] <=> 3-Ketoglutaryl-[acp] methyl ester + CO2 + Acyl-carrier protein (R10115, EC 2.3.1.179). Catalysed by 3-oxoacyl-[acyl-carrier-protein] synthase II: BO218_04775, BO218_05575.
* 3-Ketoglutaryl-[acp] methyl ester => 3-Hydroxyglutaryl-[acp] methyl ester. 3-Ketoglutaryl-[acp] methyl ester + NADPH + H+ <=> 3-Hydroxyglutaryl-[acp] methyl ester + NADP+ (R10116, EC 1.1.1.100). Catalysed by 3-oxoacyl-[acyl-carrier protein] reductase: BO218_04890, BO218_11290, BO218_11490, BO218_12370.
* Glutaryl-[acp] methyl ester => 3-Ketopimeloyl-[acp] methyl ester. Glutaryl-[acp] methyl ester + Malonyl-[acyl-carrier protein] <=> 3-Ketopimeloyl-[acp] methyl ester + CO2 + Acyl-carrier protein (R10119, EC 2.3.1.179). Catalysed by 3-oxoacyl-[acyl-carrier-protein] synthase II: BO218_04775, BO218_05575.
* 3-Ketopimeloyl-[acp] methyl ester => 3-Hydroxypimeloyl-[acp] methyl ester. 3-Ketopimeloyl-[acp] methyl ester + NADPH + H+ <=> 3-Hydroxypimeloyl-[acp] methyl ester + NADP+ (R10120, EC 1.1.1.100). Catalysed by 3-oxoacyl-[acyl-carrier protein] reductase: BO218_04890, BO218_11290, BO218_11490, BO218_12370.
* 2-Methoxy-6-all-trans-polyprenyl-1,4-benzoquinol => 5-Methoxy-2-methyl-3-(all-trans-polyprenyl)benzene-1,4-diol. S-Adenosyl-L-methionine + 2-Methoxy-6-all-trans-polyprenyl-1,4-benzoquinol <=> S-Adenosyl-L-homocysteine + 5-Methoxy-2-methyl-3-(all-trans-polyprenyl)benzene-1,4-diol (R09737, EC 2.1.1.201). Catalysed by demethylmenaquinone methyltransferase / 2-methoxy-6-polyprenyl-1,4-benzoquinol methylase: BO218_07070.
* D-Fructose 6-phosphate => D-Mannose 6-phosphate. D-Mannose 6-phosphate <=> D-Fructose 6-phosphate (R00772, EC 5.3.1.8). Catalysed by mannose-6-phosphate isomerase: BO218_15080.
* 7,8-Dihydroneopterin => 6-(Hydroxymethyl)-7,8-dihydropterin. 7,8-Dihydroneopterin <=> Glycolaldehyde + 6-(Hydroxymethyl)-7,8-dihydropterin (R03504, EC 4.1.2.25). Catalysed by 7,8-dihydroneopterin aldolase/epimerase/oxygenase: BO218_09400.
* 6-(Hydroxymethyl)-7,8-dihydropterin => Dihydropteroate. 6-(Hydroxymethyl)-7,8-dihydropterin + 4-Aminobenzoate <=> Dihydropteroate + H2O (R03066, EC 2.5.1.15). Catalysed by dihydropteroate synthase: BO218_09405.
* 6-Hydroxymethyl-7,8-dihydropterin diphosphate => Dihydropteroate. 6-Hydroxymethyl-7,8-dihydropterin diphosphate + 4-Aminobenzoate <=> Diphosphate + Dihydropteroate (R03067, EC 2.5.1.15). Catalysed by dihydropteroate synthase: BO218_09405.
* Dihydropteroate => Dihydrofolate. ATP + Dihydropteroate + L-Glutamate <=> ADP + Orthophosphate + Dihydrofolate (R02237, EC 6.3.2.12, 6.3.2.17). Catalysed by dihydrofolate synthase / folylpolyglutamate synthase: BO218_03065.
* D-Glucose 1-phosphate => UDP-glucose. UTP + D-Glucose 1-phosphate <=> Diphosphate + UDP-glucose (R00289, EC 2.7.7.9). Catalysed by UTP--glucose-1-phosphate uridylyltransferase: BO218_01245.
* UDP-glucose => UDP-glucuronate. UDP-glucose + H2O + 2 NAD+ <=> UDP-glucuronate + 2 NADH + 2 H+ (R00286, EC 1.1.1.22). Catalysed by UDPglucose 6-dehydrogenase: BO218_13435.
* 2-Oxo-3-hydroxy-4-phosphobutanoate <=> O-Phospho-4-hydroxy-L-threonine. O-Phospho-4-hydroxy-L-threonine + 2-Oxoglutarate <=> 2-Oxo-3-hydroxy-4-phosphobutanoate + L-Glutamate (R05085, EC 2.6.1.52). Catalysed by phosphoserine aminotransferase: BO218_00890.
* Pyridoxine phosphate => Pyridoxal phosphate. Pyridoxine phosphate + Oxygen <=> Hydrogen peroxide + Pyridoxal phosphate (R00278, EC 1.4.3.5). Catalysed by pyridoxamine 5'-phosphate oxidase: BO218_12340.
* Thiamin monophosphate => Thiamine. Thiamin monophosphate + H2O <=> Thiamine + Orthophosphate (R02135, EC 3.1.3.1). Catalysed by alkaline phosphatase: BO218_14335.
* (2R)-O-Phospho-3-sulfolactate => (2R)-3-Sulfolactate. (2R)-O-Phospho-3-sulfolactate + H2O <=> (2R)-3-Sulfolactate + Orthophosphate (R05789, EC 3.1.3.71). Catalysed by 2-phosphosulfolactate phosphatase: BO218_12940.
* L-Valine <=> 3-Methyl-2-oxobutanoic acid. L-Valine + 2-Oxoglutarate <=> 3-Methyl-2-oxobutanoic acid + L-Glutamate (R01214, EC 2.6.1.42). Catalysed by branched-chain amino acid aminotransferase: BO218_03885.
* 3-Aminopropanal => beta-Alanine. 3-Aminopropanal + NAD+ + H2O <=> beta-Alanine + NADH + H+ (R00904, EC 1.2.1.3). Catalysed by aldehyde dehydrogenase (NAD+): BO218_05555.
* D-Ribose 5-phosphate + D-Glyceraldehyde 3-phosphate + L-Glutamine => Pyridoxal phosphate. D-Ribose 5-phosphate + D-Glyceraldehyde 3-phosphate + L-Glutamine <=> Pyridoxal phosphate + L-Glutamate + 3 H2O + Orthophosphate (R10089, EC 4.3.3.6). Catalysed by pyridoxal 5'-phosphate synthase pdxS subunit: BO218_04435; pyridoxal 5'-phosphate synthase pdxT subunit: BO218_04430.
* 7,8-Dihydroneopterin 3'-triphosphate => 7,8-Dihydroneopterin. 7,8-Dihydroneopterin 3'-triphosphate + 3 H2O <=> 7,8-Dihydroneopterin + 3 Orthophosphate (R04620, EC 3.1.3.1). Catalysed by alkaline phosphatase: BO218_14335.
* Chorismate => 4-Amino-4-deoxychorismate. Chorismate + L-Glutamine <=> 4-Amino-4-deoxychorismate + L-Glutamate (R01716, EC 2.6.1.85). Catalysed by para-aminobenzoate synthetase component II: BO218_10895; para-aminobenzoate synthetase component I: BO218_02965.
* 4-Amino-4-deoxychorismate => 4-Aminobenzoate. 4-Amino-4-deoxychorismate <=> 4-Aminobenzoate + Pyruvate (R05553, EC 4.1.3.38). Catalysed by 4-amino-4-deoxychorismate lyase: BO218_00550.
* Phylloquinone => Phylloquinol. Phylloquinone + NADH + H+ <=> Phylloquinol + NAD+ (R03816, EC 1.6.5.2). Catalysed by NAD(P)H dehydrogenase (quinone): BO218_15530; NAD(P)H dehydrogenase (quinone): BO218_06310.
* Heme => Heme O. Heme + H2O + trans,trans-Farnesyl diphosphate <=> Heme O + Diphosphate (R07411, EC 2.5.1.141). Catalysed by heme o synthase: BO218_04985.
* Heme O => Heme A. Heme O + H2O + 2 Acceptor <=> Heme A + 2 Reduced acceptor (R07412, EC 1.17.99.9). Catalysed by heme a synthase: BO218_04975.
* GTP => 7,8-Dihydroneopterin 3'-triphosphate. GTP + H2O <=> 7,8-Dihydroneopterin 3'-triphosphate + Formate (R00424, EC 3.5.4.16). Catalysed by GTP cyclohydrolase IA: BO218_09410.
* 4-Methyl-5-(2-phosphooxyethyl)thiazole + 4-Amino-5-hydroxymethyl-2-methylpyrimidine diphosphate => Thiamin monophosphate. 4-Amino-5-hydroxymethyl-2-methylpyrimidine diphosphate + 4-Methyl-5-(2-phosphooxyethyl)thiazole <=> Diphosphate + Thiamin monophosphate (R03223, EC 2.5.1.3). Catalysed by thiamine-phosphate pyrophosphorylase: BO218_08560.
* Menaquinone => Menaquinol. Menaquinone + H+ + NADH <=> Menaquinol + NAD+ (R02964, EC 1.6.5.2). Catalysed by NAD(P)H dehydrogenase (quinone): BO218_15530; NAD(P)H dehydrogenase (quinone): BO218_06310.
* NAD+ => NADP+. ATP + NAD+ <=> ADP + NADP+ (R00104, EC 2.7.1.23). Catalysed by NAD+ kinase: BO218_14080.
* Tetrahydrofolate <=> THF-L-glutamate. ATP + Tetrahydrofolate + L-Glutamate <=> ADP + Orthophosphate + THF-L-glutamate (R00942, EC 6.3.2.17). Catalysed by dihydrofolate synthase / folylpolyglutamate synthase: BO218_03065.
* 4-Amino-5-hydroxymethyl-2-methylpyrimidine => 4-Amino-2-methyl-5-(phosphooxymethyl)pyrimidine. ATP + 4-Amino-5-hydroxymethyl-2-methylpyrimidine <=> ADP + 4-Amino-2-methyl-5-(phosphooxymethyl)pyrimidine (R03471, EC 2.7.1.49). Catalysed by hydroxymethylpyrimidine/phosphomethylpyrimidine kinase: BO218_08555.
* 5-(2-Hydroxyethyl)-4-methylthiazole => 4-Methyl-5-(2-phosphooxyethyl)thiazole. ATP + 5-(2-Hydroxyethyl)-4-methylthiazole <=> ADP + 4-Methyl-5-(2-phosphooxyethyl)thiazole (R04448, EC 2.7.1.50). Catalysed by hydroxyethylthiazole kinase: BO218_08565.
* Enzyme N6-(dihydrolipoyl)lysine <=> Enzyme N6-(lipoyl)lysine. Enzyme N6-(dihydrolipoyl)lysine + NAD+ <=> Enzyme N6-(lipoyl)lysine + NADH + H+ (R07618, EC 1.8.1.4). Catalysed by dihydrolipoyl dehydrogenase: BO218_04655, BO218_05415.
* Pyridoxal <=> Pyridoxal phosphate. ATP + Pyridoxal <=> ADP + Pyridoxal phosphate (R00174, EC 2.7.1.35). Catalysed by pyridoxine kinase: BO218_04445.
* L-Methionine => S-Adenosyl-L-methionine. Orthophosphate + Diphosphate + S-Adenosyl-L-methionine <=> ATP + L-Methionine + H2O (R00177, EC 2.5.1.6). Catalysed by S-adenosylmethionine synthetase: BO218_02515.
* Nicotinamide => Nicotinate. Nicotinamide + H2O <=> Nicotinate + Ammonia (R01268, EC 3.5.1.19). Catalysed by nicotinamidase/pyrazinamidase: BO218_00220.
* Nicotinate => Nicotinate D-ribonucleotide. Nicotinate D-ribonucleotide + Diphosphate + ADP + Orthophosphate <=> Nicotinate + 5-Phospho-alpha-D-ribose 1-diphosphate + ATP + H2O + H+ (R01724, EC 6.3.4.21). Catalysed by nicotinate phosphoribosyltransferase: BO218_04175.
* Pyridoxine <=> Pyridoxine phosphate. ATP + Pyridoxine <=> ADP + Pyridoxine phosphate (R01909, EC 2.7.1.35). Catalysed by pyridoxine kinase: BO218_04445.
* L-Cysteine => [Enzyme]-S-sulfanylcysteine. [Enzyme]-cysteine + L-Cysteine <=> [Enzyme]-S-sulfanylcysteine + L-Alanine (R07460, EC 2.8.1.7). Catalysed by cysteine desulfurase: BO218_02150, BO218_03405.
* Octanoic acid => [Lipoyl-carrier protein E2]-N6-octanoyl-L-lysine. ATP + Octanoic acid + Lipoyl-carrier protein E2 <=> [Lipoyl-carrier protein E2]-N6-octanoyl-L-lysine + AMP + Diphosphate (R12429, EC 6.3.1.20). Catalysed by lipoate---protein ligase: BO218_08265.
* THF-polyglutamate <=> THF-polyglutamate. ATP + THF-polyglutamate(n) + L-Glutamate <=> ADP + Orthophosphate + THF-polyglutamate(n+1) (R04241, EC 6.3.2.17). Catalysed by dihydrofolate synthase / folylpolyglutamate synthase: BO218_03065.

## Other genes on the map
* BO218_09395: 2-amino-4-hydroxy-6-hydroxymethyldihydropteridine diphosphokinase [K00950; EC 2.7.6.3]

This pathway is Biosynthesis of cofactors - Microbacterium paludicola.
KEGG pathway mpal01240
Class: Pathway map

## Modules complete in this genome
* Adenine ribonucleotide biosynthesis, IMP => ADP,ATP (M00049)
* Pyrimidine ribonucleotide biosynthesis, UMP => UDP/UTP,CDP/CTP (M00052)
* NAD biosynthesis, aspartate => quinolinate => NAD (M00115)
* Coenzyme A biosynthesis, pantothenate => CoA (M00120)
* Siroheme biosynthesis, glutamyl-tRNA => siroheme (M00846)
* Lipoic acid biosynthesis, plants and bacteria, octanoyl-ACP => dihydrolipoyl-E2/H (M00881)
* Pyridoxal phosphate biosynthesis, R5P + glyceraldehyde-3P + glutamine => pyridoxal-P (M00916)
